blankName (SysBioChalmers/Yarrowia_Multifactor): Starch and sucrose metabolism
Organism: Yarrowia lipolytica CLIB122
17 reactions and 19 genes.

reaction | equation | compartment | EC | gene rule | PMID
alpha,alpha-trehalose-phosphate synthase (UDP-forming) | D-glucose 6-phosphate + UDP-D-glucose => H+_p+1 + UDP + alpha,alpha-trehalose 6-phosphate | cytoplasm | - | YALI0D14476g and YALI0E14685g and YALI0E31086g | -
trehalose-phosphatase | alpha,alpha-trehalose 6-phosphate + H2O => trehalose + phosphate | cytoplasm | - | YALI0D14476g | -
alpha,alpha-trehalase | trehalose + H2O => 2 D-glucose | cytoplasm | - | YALI0D15598g | -
exo-1,3-beta-glucan glucohydrase | H2O + (1-3)-beta-D-glucan => D-glucose | extracellular | - | YALI0F05390g | -
exo-1,3-beta-glucan glucohydrase | H2O + (1-3)-beta-D-glucan => D-glucose | extracellular | - | YALI0B03564g | -
exo-1,3-beta-glucan glucohydrase | H2O + (1-3)-beta-D-glucan => D-glucose | extracellular | - | YALI0A07142g | -
exo-1,3-beta-glucan glucohydrase | H2O + (1-3)-beta-D-glucan => D-glucose | extracellular | - | YALI0C12056g | -
exo-1,3-beta-glucan glucohydrase | H2O + (1-3)-beta-D-glucan => D-glucose | extracellular | - | YALI0B17996g | -
exo-1,3-beta-glucan glucohydrase | H2O + (1-3)-beta-D-glucan => D-glucose | extracellular | - | YALI0E34155g | -
glycogen (starch) synthase | H2O + UDP-D-glucose => H+_p+1 + UDP + glycogen | cytoplasm | - | YALI0C21065g and YALI0F18502g | -
glucan 1,4-alpha-glucosidase | H2O + glycogen => D-glucose | cytoplasm | - | YALI0A19074g | -
glycogen phosphorylase | phosphate + glycogen => D-glucose 1-phosphate | cytoplasm | - | YALI0F04169g | -
glycogen (starch) synthase | H2O + UDP-D-glucose => H+_p+1 + UDP + glycogen | cytoplasm | - | YALI0F08723g and YALI0F18502g | -
1,3-beta-glucan synthase | UDP-D-glucose [cytoplasm] => H+_p+1 [cytoplasm] + UDP [cytoplasm] + (1-3)-beta-D-glucan [cell envelope] | several | - | YALI0C01411g | -
1,3-beta-glucan synthase | UDP-D-glucose [cytoplasm] => H+_p+1 [cytoplasm] + UDP [cytoplasm] + (1-3)-beta-D-glucan [cell envelope] | several | - | YALI0E21021g | -
(1-6)-beta-glucan synthase | UDP-D-glucose [cytoplasm] => H+_p+1 [cytoplasm] + UDP [cytoplasm] + (1-6)-beta-D-glucan [cell envelope] | several | - | YALI0C14190g | -
cellobiose glucohydrolase | cellobiose + H2O => 2 D-glucose | cytoplasm | - | YALI0E31009g | -

Genes: YALI0D14476g, YALI0D15598g, YALI0E14685g, YALI0E31086g, YALI0F05390g, YALI0B03564g, YALI0A07142g, YALI0C12056g, YALI0B17996g, YALI0E34155g, YALI0A19074g, YALI0C21065g, YALI0F18502g, YALI0F08723g, YALI0F04169g, YALI0C01411g, YALI0E21021g, YALI0C14190g, YALI0E31009g